One subsystem of Path2Models BMID000000140966, a genome-scale metabolic model of Chloroflexus aurantiacus (strain ATCC 29366 / DSM 635 / J-10-fl): 8 reactions and 12 genes.
The model assigns no subsystems; reactions are grouped by the KEGG pathway of their KEGG reaction, so a group may be only a fragment of its pathway. Arrows are two-way because the pipeline did not curate directions.

1. acetaldehyde:NAD+ oxidoreductase (CoA-acetylating), EC 1.2.1.10
   H(+) + NADH(2-) + acetyl-CoA(4-) ⇌ CoA + acetaldehyde + NAD(+)  (intracellular)
   Genes: Caur_1350 or MetaCyc_GIXU_588_MONOMER or MetaCyc_GIXU_1370_MONOMER or MetaCyc_GIXU_1376_MONOMER or MetaCyc_GIXU_1791_MONOMER or MetaCyc_GIXU_3384_MONOMER
   KEGG R00228

2. 4-hydroxy-2-oxopentanoate pyruvate-lyase (acetaldehyde-forming), EC 4.1.3.39
   pyruvate + acetaldehyde ⇌ 4-hydroxy-2-oxopentanoate  (intracellular)
   Genes: Caur_1351 or MetaCyc_GIXU_1371_MONOMER
   KEGG R00750

3. biphenyl,NADH2:oxygen oxidoreductase (2,3-hydroxylating), EC 1.14.12.18
   H(+) + NADH(2-) + biphenyl + dioxygen ⇌ (1S,2R)-3-phenylcyclohexa-3,5-diene-1,2-diol + NAD(+)  (intracellular)
   Genes: Caur_0704 or Caur_3486
   KEGG R05263

4. biphenyl,NADH:oxygen oxidoreductase (2,3-hydroxylating), EC 1.14.12.18
   H(+) + biphenyl + dioxygen + NADPH ⇌ (1S,2R)-3-phenylcyclohexa-3,5-diene-1,2-diol + NADP(+)  (intracellular)
   Genes: Caur_0704 or Caur_3486
   KEGG R05264

5. R05262, EC 1.14.12.18
   H(+) + dioxygen + NADPH + 4-chlorobiphenyl ⇌ NADP(+) + (1S,2R)-3-(4-chlorophenyl)cyclohexa-3,5-diene-1,2-diol  (intracellular)
   Genes: Caur_0704 or Caur_3486
   KEGG R05262

6. biphenyl,NADH:oxygen oxidoreductase (2,3-hydroxylating), EC 1.14.12.18
   H(+) + NADH(2-) + dioxygen + 4-chlorobiphenyl ⇌ (1S,2R)-3-(4-chlorophenyl)cyclohexa-3,5-diene-1,2-diol + NAD(+)  (intracellular)
   Genes: Caur_0704 or Caur_3486
   KEGG R05261

7. R03966, EC 5.3.2.-, 5.3.2.6
   (3E)-2-oxohex-3-enedioate ⇌ (3E)-2-oxohex-3-enedioate  (intracellular)
   Genes: Caur_1354
   KEGG R03966

8. 4-Oxalocrotonate carboxy-lyase, EC 4.1.1.77
   H(+) + (3E)-2-oxohex-3-enedioate ⇌ CO(2) + 2-Hydroxy-2,4-pentadienoate  (intracellular)
   Genes: MetaCyc_GIXU_1377_MONOMER
   KEGG R02602

Subsystem: Dioxin degradation